A KEGG organism pathway
Organism: Escherichia coli K-12 MDS42 (Prokaryotes > Bacteria > Enterobacteria > Escherichia)
Derived from the reference map by orthology, which does not show that the pathway is active here.

Genes
- folA (ECMDS42_0041): dihydrofolate reductase [K00287; EC 1.5.1.3]
- metH (ECMDS42_3457): homocysteine-N5-methyltetrahydrofolate transmethylase, B12-dependent [K00548; EC 2.1.1.13]
- thyA (ECMDS42_2333): thymidylate synthetase [K00560; EC 2.1.1.45]
- glyA (ECMDS42_2095): serine hydroxymethyltransferase [K00600; EC 2.1.2.1]
- ygfA (ECMDS42_2411): predicted ligase [K01934; EC 6.3.3.2]

The pathway described above: Folate transport and metabolism - Escherichia coli K-12 MDS42
KEGG pathway ecok04981
Class: Organismal Systems > Digestive system
